Pathway: Biosynthesis of secondary metabolites - Bacillus sp. LM 4-2 (part 1 of 3)
KEGG pathway balm01110
Organism: Bacillus sp. LM 4-2 (Prokaryotes > Bacteria > Bacilli > Bacillus)
The steps and any description are KEGG's general ones. This genome's genes are matched to them by orthology.
Class: Pathway map

Valine/isoleucine biosynthesis, pyruvate => valine / 2-oxobutanoate => isoleucine (module M00019, complete in this genome)
1. Pyruvate <=> (S)-2-Acetolactate. (S)-2-Acetolactate + CO2 <=> 2 Pyruvate (R00226, EC 2.2.1.6). Catalysed by acetolactate synthase I/II/III large subunit: BsLM_2809, BsLM_3618; acetolactate synthase I/III small subunit: BsLM_2808.
2. (S)-2-Acetolactate <=> 3-Hydroxy-3-methyl-2-oxobutanoic acid (R05071, EC 1.1.1.86). Catalysed by ketol-acid reductoisomerase: BsLM_2807.
3. 3-Hydroxy-3-methyl-2-oxobutanoic acid <=> (R)-2,3-Dihydroxy-3-methylbutanoate. (R)-2,3-Dihydroxy-3-methylbutanoate + NADP+ <=> 3-Hydroxy-3-methyl-2-oxobutanoic acid + NADPH + H+ (R04440, EC 1.1.1.86). Catalysed by ketol-acid reductoisomerase: BsLM_2807.
  Alternative to steps 2-3: (S)-2-Acetolactate => (R)-2,3-Dihydroxy-3-methylbutanoate. (R)-2,3-Dihydroxy-3-methylbutanoate + NADP+ <=> (S)-2-Acetolactate + NADPH + H+ (R04439, EC 1.1.1.86). Catalysed by ketol-acid reductoisomerase: BsLM_2807.
4. (R)-2,3-Dihydroxy-3-methylbutanoate <=> 3-Methyl-2-oxobutanoic acid. (R)-2,3-Dihydroxy-3-methylbutanoate <=> 3-Methyl-2-oxobutanoic acid + H2O (R04441, EC 4.2.1.9). Catalysed by dihydroxy-acid dehydratase: BsLM_2129.
5. 3-Methyl-2-oxobutanoic acid <=> L-Valine. L-Valine + 2-Oxoglutarate <=> 3-Methyl-2-oxobutanoic acid + L-Glutamate (R01214, EC 2.6.1.42). Catalysed by branched-chain amino acid aminotransferase: BsLM_0244, BsLM_3894.
6. New starting compound: 2-Oxobutanoate <=> (S)-2-Aceto-2-hydroxybutanoate. Pyruvate + 2-Oxobutanoate <=> (S)-2-Aceto-2-hydroxybutanoate + CO2 (R08648, EC 2.2.1.6). Catalysed by acetolactate synthase I/II/III large subunit: BsLM_2809, BsLM_3618; acetolactate synthase I/III small subunit: BsLM_2808.
7. (S)-2-Aceto-2-hydroxybutanoate <=> (R)-3-Hydroxy-3-methyl-2-oxopentanoate (R05069, EC 1.1.1.86). Catalysed by ketol-acid reductoisomerase: BsLM_2807.
8. (R)-3-Hydroxy-3-methyl-2-oxopentanoate <=> (R)-2,3-Dihydroxy-3-methylpentanoate. (R)-2,3-Dihydroxy-3-methylpentanoate + NADP+ <=> (R)-3-Hydroxy-3-methyl-2-oxopentanoate + NADPH + H+ (R05068, EC 1.1.1.86). Catalysed by ketol-acid reductoisomerase: BsLM_2807.
9. (R)-2,3-Dihydroxy-3-methylpentanoate <=> (S)-3-Methyl-2-oxopentanoic acid. (R)-2,3-Dihydroxy-3-methylpentanoate <=> (S)-3-Methyl-2-oxopentanoic acid + H2O (R05070, EC 4.2.1.9). Catalysed by dihydroxy-acid dehydratase: BsLM_2129.
10. (S)-3-Methyl-2-oxopentanoic acid <=> L-Isoleucine. L-Isoleucine + 2-Oxoglutarate <=> (S)-3-Methyl-2-oxopentanoic acid + L-Glutamate (R02199, EC 2.6.1.42). Catalysed by branched-chain amino acid aminotransferase: BsLM_0244, BsLM_3894.

Histidine biosynthesis, PRPP => histidine (module M00026, complete in this genome)
1. 5-Phospho-alpha-D-ribose 1-diphosphate <=> 1-(5-Phospho-D-ribosyl)-ATP. 1-(5-Phospho-D-ribosyl)-ATP + Diphosphate <=> ATP + 5-Phospho-alpha-D-ribose 1-diphosphate (R01071, EC 2.4.2.17). Catalysed by ATP phosphoribosyltransferase: BsLM_3499; ATP phosphoribosyltransferase regulatory subunit: BsLM_3500.
2. 1-(5-Phospho-D-ribosyl)-ATP <=> Phosphoribosyl-AMP. 1-(5-Phospho-D-ribosyl)-ATP + H2O <=> Phosphoribosyl-AMP + Diphosphate (R04035, EC 3.6.1.31). Catalysed by phosphoribosyl-AMP cyclohydrolase / phosphoribosyl-ATP pyrophosphohydrolase: BsLM_3493.
3. Phosphoribosyl-AMP <=> 5-(5-Phospho-D-ribosylaminoformimino)-1-(5-phosphoribosyl)-imidazole-4-carboxamide. Phosphoribosyl-AMP + H2O <=> 5-(5-Phospho-D-ribosylaminoformimino)-1-(5-phosphoribosyl)-imidazole-4-carboxamide (R04037, EC 3.5.4.19). Catalysed by phosphoribosyl-AMP cyclohydrolase / phosphoribosyl-ATP pyrophosphohydrolase: BsLM_3493.
4. 5-(5-Phospho-D-ribosylaminoformimino)-1-(5-phosphoribosyl)-imidazole-4-carboxamide <=> N-(5'-Phospho-D-1'-ribulosylformimino)-5-amino-1-(5''-phospho-D-ribosyl)-4-imidazolecarboxamide (R04640, EC 5.3.1.16). Catalysed by phosphoribosylformimino-5-aminoimidazole carboxamide ribotide isomerase: BsLM_3495.
5. N-(5'-Phospho-D-1'-ribulosylformimino)-5-amino-1-(5''-phospho-D-ribosyl)-4-imidazolecarboxamide <=> D-erythro-1-(Imidazol-4-yl)glycerol 3-phosphate. N-(5'-Phospho-D-1'-ribulosylformimino)-5-amino-1-(5''-phospho-D-ribosyl)-4-imidazolecarboxamide + L-Glutamine <=> D-erythro-1-(Imidazol-4-yl)glycerol 3-phosphate + 1-(5'-Phosphoribosyl)-5-amino-4-imidazolecarboxamide + L-Glutamate (R04558, EC 4.3.2.10). Catalysed by imidazole glycerol-phosphate synthase subunit HisF: BsLM_3494; imidazole glycerol-phosphate synthase subunit HisH: BsLM_3496.
6. D-erythro-1-(Imidazol-4-yl)glycerol 3-phosphate <=> 3-(Imidazol-4-yl)-2-oxopropyl phosphate. D-erythro-1-(Imidazol-4-yl)glycerol 3-phosphate <=> 3-(Imidazol-4-yl)-2-oxopropyl phosphate + H2O (R03457, EC 4.2.1.19). Catalysed by imidazoleglycerol-phosphate dehydratase: BsLM_3497.
7. 3-(Imidazol-4-yl)-2-oxopropyl phosphate <=> L-Histidinol phosphate. L-Histidinol phosphate + 2-Oxoglutarate <=> 3-(Imidazol-4-yl)-2-oxopropyl phosphate + L-Glutamate (R03243, EC 2.6.1.9). Catalysed by histidinol-phosphate aminotransferase: BsLM_2205.
8. L-Histidinol phosphate <=> L-Histidinol. L-Histidinol phosphate + H2O <=> L-Histidinol + Orthophosphate (R03013, EC 3.1.3.15). Catalysed by histidinol-phosphatase (PHP family): BsLM_2946.
9. L-Histidinol <=> L-Histidinal. L-Histidinol + NAD+ <=> L-Histidinal + NADH + H+ (R03012, EC 1.1.1.23). Catalysed by histidinol dehydrogenase: BsLM_3498.
10. L-Histidinal <=> L-Histidine. L-Histidinal + H2O + NAD+ <=> L-Histidine + NADH + H+ (R01163, EC 1.1.1.23). Catalysed by histidinol dehydrogenase: BsLM_3498.

Riboflavin biosynthesis, plants and bacteria, GTP => riboflavin/FMN/FAD (module M00125, complete in this genome)
1. GTP <=> 2,5-Diamino-6-(5-phospho-D-ribosylamino)pyrimidin-4(3H)-one. GTP + 4 H2O <=> Formate + 2,5-Diamino-6-(5-phospho-D-ribosylamino)pyrimidin-4(3H)-one + 2 Orthophosphate (R00425, EC 3.5.4.25). Catalysed by 3,4-dihydroxy 2-butanone 4-phosphate synthase / GTP cyclohydrolase II: BsLM_2272.
2. 2,5-Diamino-6-(5-phospho-D-ribosylamino)pyrimidin-4(3H)-one <=> 5-Amino-6-(5'-phosphoribosylamino)uracil. 2,5-Diamino-6-(5-phospho-D-ribosylamino)pyrimidin-4(3H)-one + H2O <=> 5-Amino-6-(5'-phosphoribosylamino)uracil + Ammonia (R03459, EC 3.5.4.26). Catalysed by diaminohydroxyphosphoribosylaminopyrimidine deaminase / 5-amino-6-(5-phosphoribosylamino)uracil reductase: BsLM_2274.
3. 5-Amino-6-(5'-phosphoribosylamino)uracil <=> 5-Amino-6-(5'-phospho-D-ribitylamino)uracil. 5-Amino-6-(5'-phospho-D-ribitylamino)uracil + NADP+ <=> 5-Amino-6-(5'-phosphoribosylamino)uracil + NADPH + H+ (R03458, EC 1.1.1.193). Catalysed by diaminohydroxyphosphoribosylaminopyrimidine deaminase / 5-amino-6-(5-phosphoribosylamino)uracil reductase: BsLM_2274.
4. 5-Amino-6-(5'-phospho-D-ribitylamino)uracil <=> 5-Amino-6-(1-D-ribitylamino)uracil. 5-Amino-6-(5'-phospho-D-ribitylamino)uracil + H2O <=> 5-Amino-6-(1-D-ribitylamino)uracil + Orthophosphate (R07280, EC 3.1.3.104). Catalysed by 5-amino-6-(5-phospho-D-ribitylamino)uracil phosphatase: BsLM_0427, BsLM_1163, BsLM_3602.
5. New starting compound: D-Ribulose 5-phosphate <=> L-3,4-Dihydroxybutan-2-one 4-phosphate. D-Ribulose 5-phosphate <=> L-3,4-Dihydroxybutan-2-one 4-phosphate + Formate (R07281, EC 4.1.99.12). Catalysed by 3,4-dihydroxy 2-butanone 4-phosphate synthase / GTP cyclohydrolase II: BsLM_2272.
6. 5-Amino-6-(1-D-ribitylamino)uracil + L-3,4-Dihydroxybutan-2-one 4-phosphate <=> 6,7-Dimethyl-8-(D-ribityl)lumazine. 5-Amino-6-(1-D-ribitylamino)uracil + L-3,4-Dihydroxybutan-2-one 4-phosphate <=> 6,7-Dimethyl-8-(D-ribityl)lumazine + 2 H2O + Orthophosphate (R04457, EC 2.5.1.78). Catalysed by 6,7-dimethyl-8-ribityllumazine synthase: BsLM_2271.
7. 6,7-Dimethyl-8-(D-ribityl)lumazine <=> Riboflavin. 2 6,7-Dimethyl-8-(D-ribityl)lumazine <=> Riboflavin + 5-Amino-6-(1-D-ribitylamino)uracil (R00066, EC 2.5.1.9). Catalysed by riboflavin synthase: BsLM_2273.
8. Riboflavin <=> FMN. ATP + Riboflavin <=> ADP + FMN (R00549, EC 2.7.1.26). Catalysed by riboflavin kinase: BsLM_2913; riboflavin kinase / FMN adenylyltransferase: BsLM_1765.
9. FMN <=> FAD. ATP + FMN <=> Diphosphate + FAD (R00161, EC 2.7.7.2). Catalysed by riboflavin kinase / FMN adenylyltransferase: BsLM_1765.

Menaquinone biosynthesis, chorismate (+ polyprenyl-PP) => menaquinol (module M00116, complete in this genome)
1. Chorismate <=> Isochorismate (R01717, EC 5.4.4.2). Catalysed by isochorismate synthase: BsLM_3194; menaquinone-specific isochorismate synthase: BsLM_3069.
2. Isochorismate <=> 2-Succinyl-5-enolpyruvyl-6-hydroxy-3-cyclohexene-1-carboxylate. Isochorismate + 2-Oxoglutarate <=> 2-Succinyl-5-enolpyruvyl-6-hydroxy-3-cyclohexene-1-carboxylate + CO2 (R08165, EC 2.2.1.9). Catalysed by 2-succinyl-5-enolpyruvyl-6-hydroxy-3-cyclohexene-1-carboxylate synthase: BsLM_3068.
3. 2-Succinyl-5-enolpyruvyl-6-hydroxy-3-cyclohexene-1-carboxylate <=> (1R,6R)-6-Hydroxy-2-succinylcyclohexa-2,4-diene-1-carboxylate. 2-Succinyl-5-enolpyruvyl-6-hydroxy-3-cyclohexene-1-carboxylate <=> (1R,6R)-6-Hydroxy-2-succinylcyclohexa-2,4-diene-1-carboxylate + Pyruvate (R08166, EC 4.2.99.20). Catalysed by 2-succinyl-6-hydroxy-2,4-cyclohexadiene-1-carboxylate synthase: BsLM_3067.
4. (1R,6R)-6-Hydroxy-2-succinylcyclohexa-2,4-diene-1-carboxylate <=> 2-Succinylbenzoate. 2-Succinylbenzoate + H2O <=> (1R,6R)-6-Hydroxy-2-succinylcyclohexa-2,4-diene-1-carboxylate (R04031, EC 4.2.1.113). Catalysed by o-succinylbenzoate synthase: BsLM_3064.
5. 2-Succinylbenzoate <=> 2-Succinylbenzoyl-CoA. ATP + 2-Succinylbenzoate + CoA <=> AMP + Diphosphate + 2-Succinylbenzoyl-CoA (R04030, EC 6.2.1.26). Catalysed by o-succinylbenzoate---CoA ligase: BsLM_3065.
6. 2-Succinylbenzoyl-CoA <=> 1,4-Dihydroxy-2-naphthoyl-CoA. 2-Succinylbenzoyl-CoA <=> 1,4-Dihydroxy-2-naphthoyl-CoA + H2O (R07263, EC 4.1.3.36). Catalysed by naphthoate synthase: BsLM_3066.
7. 1,4-Dihydroxy-2-naphthoyl-CoA <=> 1,4-Dihydroxy-2-naphthoate. 1,4-Dihydroxy-2-naphthoyl-CoA + H2O <=> 1,4-Dihydroxy-2-naphthoate + CoA (R07262, EC 3.1.2.28). Catalysed by 1,4-dihydroxy-2-naphthoyl-CoA hydrolase: BsLM_3162.
8. 1,4-Dihydroxy-2-naphthoate + all-trans-Polyprenyl diphosphate <=> Demethylmenaquinol. all-trans-Polyprenyl diphosphate + 1,4-Dihydroxy-2-naphthoate <=> Demethylmenaquinol + Diphosphate + CO2 (R10757, EC 2.5.1.74). Catalysed by 1,4-dihydroxy-2-naphthoate polyprenyltransferase: BsLM_3886.
9. Demethylmenaquinol <=> Menaquinol. Demethylmenaquinol + S-Adenosyl-L-methionine <=> Menaquinol + S-Adenosyl-L-homocysteine (R09736, EC 2.1.1.163). Catalysed by demethylmenaquinone methyltransferase / 2-methoxy-6-polyprenyl-1,4-benzoquinol methylase: BsLM_2219.

C5 isoprenoid biosynthesis, non-mevalonate pathway (module M00096, complete in this genome)
1. D-Glyceraldehyde 3-phosphate + Pyruvate <=> 1-Deoxy-D-xylulose 5-phosphate. Pyruvate + D-Glyceraldehyde 3-phosphate <=> 1-Deoxy-D-xylulose 5-phosphate + CO2 (R05636, EC 2.2.1.7). Catalysed by 1-deoxy-D-xylulose-5-phosphate synthase: BsLM_2383.
2. 1-Deoxy-D-xylulose 5-phosphate <=> 2-C-Methyl-D-erythritol 4-phosphate. 2-C-Methyl-D-erythritol 4-phosphate + NADP+ <=> 1-Deoxy-D-xylulose 5-phosphate + NADPH + H+ (R05688, EC 1.1.1.267). Catalysed by 1-deoxy-D-xylulose-5-phosphate reductoisomerase: BsLM_1753.
3. 2-C-Methyl-D-erythritol 4-phosphate <=> 4-(Cytidine 5'-diphospho)-2-C-methyl-D-erythritol. 2-C-Methyl-D-erythritol 4-phosphate + CTP <=> 4-(Cytidine 5'-diphospho)-2-C-methyl-D-erythritol + Diphosphate (R05633, EC 2.7.7.60). Catalysed by 2-C-methyl-D-erythritol 4-phosphate cytidylyltransferase: BsLM_0098.
4. 4-(Cytidine 5'-diphospho)-2-C-methyl-D-erythritol <=> 2-Phospho-4-(cytidine 5'-diphospho)-2-C-methyl-D-erythritol. 4-(Cytidine 5'-diphospho)-2-C-methyl-D-erythritol + ATP <=> 2-Phospho-4-(cytidine 5'-diphospho)-2-C-methyl-D-erythritol + ADP (R05634, EC 2.7.1.148). Catalysed by 4-diphosphocytidyl-2-C-methyl-D-erythritol kinase: BsLM_0050.
5. 2-Phospho-4-(cytidine 5'-diphospho)-2-C-methyl-D-erythritol <=> 2-C-Methyl-D-erythritol 2,4-cyclodiphosphate. 2-Phospho-4-(cytidine 5'-diphospho)-2-C-methyl-D-erythritol <=> 2-C-Methyl-D-erythritol 2,4-cyclodiphosphate + CMP (R05637, EC 4.6.1.12). Catalysed by 2-C-methyl-D-erythritol 2,4-cyclodiphosphate synthase: BsLM_0099.
6. 2-C-Methyl-D-erythritol 2,4-cyclodiphosphate <=> 1-Hydroxy-2-methyl-2-butenyl 4-diphosphate. 2-C-Methyl-D-erythritol 2,4-cyclodiphosphate + 2 Reduced ferredoxin <=> 1-Hydroxy-2-methyl-2-butenyl 4-diphosphate + H2O + 2 Oxidized ferredoxin (R08689, EC 1.17.7.1). Catalysed by (E)-4-hydroxy-3-methylbut-2-enyl-diphosphate synthase: BsLM_2464. Alternatively: 1-Hydroxy-2-methyl-2-butenyl 4-diphosphate + H2O + Oxidized flavodoxin <=> 2-C-Methyl-D-erythritol 2,4-cyclodiphosphate + Reduced flavodoxin (R10859, EC 1.17.7.3). Catalysed by (E)-4-hydroxy-3-methylbut-2-enyl-diphosphate synthase: BsLM_2464.
7. 1-Hydroxy-2-methyl-2-butenyl 4-diphosphate <=> Isopentenyl diphosphate. 1-Hydroxy-2-methyl-2-butenyl 4-diphosphate + 2 Reduced ferredoxin + 2 H+ <=> Isopentenyl diphosphate + 2 Oxidized ferredoxin + H2O (R05884, EC 1.17.7.4). Catalysed by 4-hydroxy-3-methylbut-2-en-1-yl diphosphate reductase: BsLM_2473.
8. Isopentenyl diphosphate <=> Dimethylallyl diphosphate (R01123, EC 5.3.3.2). Catalysed by isopentenyl-diphosphate Delta-isomerase: BsLM_2233.

Siroheme biosynthesis, glutamyl-tRNA => siroheme (module M00846, complete in this genome)
1. L-Glutamyl-tRNA(Glu) <=> (S)-4-Amino-5-oxopentanoate. L-Glutamyl-tRNA(Glu) + NADPH + H+ <=> (S)-4-Amino-5-oxopentanoate + tRNA(Glu) + NADP+ (R04109, EC 1.2.1.70). Catalysed by glutamyl-tRNA reductase: BsLM_2794.
2. (S)-4-Amino-5-oxopentanoate <=> 5-Aminolevulinate. 5-Aminolevulinate <=> (S)-4-Amino-5-oxopentanoate (R02272, EC 5.4.3.8). Catalysed by glutamate-1-semialdehyde 2,1-aminomutase: BsLM_0906, BsLM_2789.
3. 5-Aminolevulinate <=> Porphobilinogen. 2 5-Aminolevulinate <=> Porphobilinogen + 2 H2O (R00036, EC 4.2.1.24). Catalysed by porphobilinogen synthase: BsLM_2790.
4. Porphobilinogen <=> Hydroxymethylbilane. 4 Porphobilinogen + H2O <=> Hydroxymethylbilane + 4 Ammonia (R00084, EC 2.5.1.61). Catalysed by hydroxymethylbilane synthase: BsLM_2792.
5. Hydroxymethylbilane <=> Uroporphyrinogen III. Hydroxymethylbilane <=> Uroporphyrinogen III + H2O (R03165, EC 4.2.1.75). Catalysed by uroporphyrinogen-III synthase: BsLM_1286, BsLM_2791; uroporphyrinogen III methyltransferase / synthase: BsLM_0341.
6. Uroporphyrinogen III <=> Precorrin 2. 2 S-Adenosyl-L-methionine + Uroporphyrinogen III <=> 2 S-Adenosyl-L-homocysteine + Precorrin 2 (R03194, EC 2.1.1.107). Catalysed by uroporphyrin-III C-methyltransferase: BsLM_1659; uroporphyrinogen III methyltransferase / synthase: BsLM_0341.
7. Precorrin 2 <=> Sirohydrochlorin. Precorrin 2 + NAD+ <=> Sirohydrochlorin + NADH + H+ (R03947, EC 1.3.1.76). Catalysed by precorrin-2 dehydrogenase: BsLM_1661.
8. Sirohydrochlorin <=> Siroheme. Siroheme + 2 H+ <=> Fe2+ + Sirohydrochlorin (R02864, EC 4.99.1.4). Catalysed by sirohydrochlorin ferrochelatase: BsLM_1660.

Shikimate pathway, phosphoenolpyruvate + erythrose-4P => chorismate (module M00022, complete in this genome)
1. Phosphoenolpyruvate + D-Erythrose 4-phosphate <=> 2-Dehydro-3-deoxy-D-arabino-heptonate 7-phosphate. Phosphoenolpyruvate + D-Erythrose 4-phosphate + H2O <=> 2-Dehydro-3-deoxy-D-arabino-heptonate 7-phosphate + Orthophosphate (R01826, EC 2.5.1.54). Catalysed by 3-deoxy-7-phosphoheptulonate synthase / chorismate mutase: BsLM_2961.
2. 2-Dehydro-3-deoxy-D-arabino-heptonate 7-phosphate <=> 3-Dehydroquinate. 2-Dehydro-3-deoxy-D-arabino-heptonate 7-phosphate <=> 3-Dehydroquinate + Orthophosphate (R03083, EC 4.2.3.4). Catalysed by 3-dehydroquinate synthase: BsLM_2213.
3. 3-Dehydroquinate <=> 3-Dehydroshikimate. 3-Dehydroquinate <=> 3-Dehydroshikimate + H2O (R03084, EC 4.2.1.10). Catalysed by 3-dehydroquinate dehydratase I: BsLM_2254; 3-dehydroquinate dehydratase II: BsLM_2403.
4. 3-Dehydroshikimate <=> Shikimate. Shikimate + NADP+ <=> 3-Dehydroshikimate + NADPH + H+ (R02413, EC 1.1.1.25). Catalysed by shikimate dehydrogenase: BsLM_2526.
5. Shikimate <=> Shikimate 3-phosphate. ATP + Shikimate <=> ADP + Shikimate 3-phosphate (R02412, EC 2.7.1.71). Catalysed by shikimate kinase: BsLM_0328.
6. Shikimate 3-phosphate <=> 5-O-(1-Carboxyvinyl)-3-phosphoshikimate. Phosphoenolpyruvate + Shikimate 3-phosphate <=> Orthophosphate + 5-O-(1-Carboxyvinyl)-3-phosphoshikimate (R03460, EC 2.5.1.19). Catalysed by 3-phosphoshikimate 1-carboxyvinyltransferase: BsLM_2203.
7. 5-O-(1-Carboxyvinyl)-3-phosphoshikimate <=> Chorismate. 5-O-(1-Carboxyvinyl)-3-phosphoshikimate <=> Chorismate + Orthophosphate (R01714, EC 4.2.3.5). Catalysed by chorismate synthase: BsLM_2214.

Threonine biosynthesis, aspartate => homoserine => threonine (module M00018, complete in this genome)
1. L-Aspartate <=> 4-Phospho-L-aspartate. ATP + L-Aspartate <=> ADP + 4-Phospho-L-aspartate (R00480, EC 2.7.2.4). Catalysed by aspartate kinase: BsLM_0399, BsLM_1774, BsLM_2826.
2. 4-Phospho-L-aspartate <=> L-Aspartate 4-semialdehyde. L-Aspartate 4-semialdehyde + Orthophosphate + NADP+ <=> 4-Phospho-L-aspartate + NADPH + H+ (R02291, EC 1.2.1.11). Catalysed by aspartate-semialdehyde dehydrogenase: BsLM_1773.
3. L-Aspartate 4-semialdehyde <=> L-Homoserine. L-Homoserine + NAD+ <=> L-Aspartate 4-semialdehyde + NADH + H+ (R01773, EC 1.1.1.3). Catalysed by homoserine dehydrogenase: BsLM_3221. Alternatively: L-Homoserine + NADP+ <=> L-Aspartate 4-semialdehyde + NADPH + H+ (R01775, EC 1.1.1.3). Catalysed by homoserine dehydrogenase: BsLM_3221.
4. L-Homoserine <=> O-Phospho-L-homoserine. ATP + L-Homoserine <=> ADP + O-Phospho-L-homoserine (R01771, EC 2.7.1.39). Catalysed by homoserine kinase: BsLM_3219.
5. O-Phospho-L-homoserine <=> L-Threonine. O-Phospho-L-homoserine + H2O <=> L-Threonine + Orthophosphate (R01466, EC 4.2.3.1). Catalysed by threonine synthase: BsLM_3220.

Bacilysin biosynthesis, prephenate => bacilysin (module M00787, complete in this genome)
1. Prephenate <=> 3-[(4R)-4-Hydroxycyclohexa-1,5-dien-1-yl]-2-oxopropanoate. Prephenate <=> 3-[(4R)-4-Hydroxycyclohexa-1,5-dien-1-yl]-2-oxopropanoate + CO2 (R10934, EC 4.1.1.100). Catalysed by prephenate decarboxylase: BsLM_3804.
2. 3-[(4R)-4-Hydroxycyclohexa-1,5-dien-1-yl]-2-oxopropanoate <=> 3-[(1E,4R)-4-Hydroxycyclohex-2-en-1-ylidene]-2-oxopropanoate (R11065, EC 5.3.3.19). Catalysed by 3-[(4R)-4-hydroxycyclohexa-1,5-dien-1-yl]-2-oxopropanoate isomerase: BsLM_3803.
3. 3-[(1E,4R)-4-Hydroxycyclohex-2-en-1-ylidene]-2-oxopropanoate => (3E)-3-[(1R,5R,6S)-5-Hydroxy-7-oxabicyclo[4.1.0]heptan-2-ylidene]-2-oxopropanoate. Reaction R11066. No gene is listed for this step.
4. (3E)-3-[(1R,5R,6S)-5-Hydroxy-7-oxabicyclo[4.1.0]heptan-2-ylidene]-2-oxopropanoate <=> 3-[(1R,2S,5R,6S)-5-Hydroxy-7-oxabicyclo[4.1.0]heptan-2-yl]-2-oxopropanoate. (3E)-3-[(1R,5R,6S)-5-Hydroxy-7-oxabicyclo[4.1.0]heptan-2-ylidene]-2-oxopropanoate + NADH + H+ <=> 3-[(1R,2S,5R,6S)-5-Hydroxy-7-oxabicyclo[4.1.0]heptan-2-yl]-2-oxopropanoate + NAD+ (R11067). Catalysed by bacilysin biosynthesis oxidoreductase BacG: BsLM_3798.
5. 3-[(1R,2S,5R,6S)-5-Hydroxy-7-oxabicyclo[4.1.0]heptan-2-yl]-2-oxopropanoate <=> L-Dihydroanticapsin. 3-[(1R,2S,5R,6S)-5-Hydroxy-7-oxabicyclo[4.1.0]heptan-2-yl]-2-oxopropanoate + L-Phenylalanine <=> L-Dihydroanticapsin + Phenylpyruvate (R11068). Catalysed by bacilysin biosynthesis transaminase BacF: BsLM_3799.
6. L-Dihydroanticapsin <=> L-Anticapsin. L-Dihydroanticapsin + NAD+ <=> L-Anticapsin + NADH + H+ (R10917, EC 1.1.1.385). Catalysed by dihydroanticapsin dehydrogenase: BsLM_3802.
7. L-Anticapsin <=> Bacilysin. L-Anticapsin + L-Alanine + ATP <=> Bacilysin + Orthophosphate + ADP (R11064, EC 6.3.2.49). Catalysed by L-alanine-L-anticapsin ligase: BsLM_3801.

Pantothenate biosynthesis, valine/L-aspartate => pantothenate (module M00119, complete in this genome)
1. L-Valine <=> 3-Methyl-2-oxobutanoic acid. Reaction R01214 (BsLM_0244, BsLM_3894), as in step 5 of module M00019.
2. 3-Methyl-2-oxobutanoic acid <=> 2-Dehydropantoate. 5,10-Methylenetetrahydrofolate + 3-Methyl-2-oxobutanoic acid + H2O <=> Tetrahydrofolate + 2-Dehydropantoate (R01226, EC 2.1.2.11). Catalysed by 3-methyl-2-oxobutanoate hydroxymethyltransferase: BsLM_2186.
3. 2-Dehydropantoate <=> (R)-Pantoate. (R)-Pantoate + NADP+ <=> 2-Dehydropantoate + NADPH + H+ (R02472, EC 1.1.1.169). Catalysed by 2-dehydropantoate 2-reductase: BsLM_1534, BsLM_1609.
4. New starting compound: L-Aspartate <=> beta-Alanine. L-Aspartate <=> beta-Alanine + CO2 (R00489, EC 4.1.1.11). Catalysed by aspartate 1-decarboxylase: BsLM_2184.
5. (R)-Pantoate + beta-Alanine <=> Pantothenate. ATP + (R)-Pantoate + beta-Alanine <=> AMP + Diphosphate + Pantothenate (R02473, EC 6.3.2.1). Catalysed by pantoate--beta-alanine ligase: BsLM_2185.

Leucine biosynthesis, 2-oxoisovalerate => 2-oxoisocaproate (module M00432, complete in this genome)
1. 3-Methyl-2-oxobutanoic acid + Acetyl-CoA <=> alpha-Isopropylmalate. alpha-Isopropylmalate + CoA <=> Acetyl-CoA + 3-Methyl-2-oxobutanoic acid + H2O (R01213, EC 2.3.3.13). Catalysed by 2-isopropylmalate synthase: BsLM_2806.
2. alpha-Isopropylmalate <=> (2R,3S)-3-Isopropylmalate. alpha-Isopropylmalate <=> 2-Isopropylmaleate + H2O (R03968, EC 4.2.1.33). Catalysed by 3-isopropylmalate/(R)-2-methylmalate dehydratase large subunit: BsLM_2804; 3-isopropylmalate/(R)-2-methylmalate dehydratase small subunit: BsLM_2803. Then: (2R,3S)-3-Isopropylmalate <=> 2-Isopropylmaleate + H2O (R04001, EC 4.2.1.33). Catalysed by 3-isopropylmalate/(R)-2-methylmalate dehydratase large subunit: BsLM_2804; 3-isopropylmalate/(R)-2-methylmalate dehydratase small subunit: BsLM_2803.
3. (2R,3S)-3-Isopropylmalate => 4-Methyl-2-oxopentanoate. (2R,3S)-3-Isopropylmalate + NAD+ <=> (2S)-2-Isopropyl-3-oxosuccinate + NADH + H+ (R04426, EC 1.1.1.85). Catalysed by 3-isopropylmalate dehydrogenase: BsLM_2805. Then: 4-Methyl-2-oxopentanoate + CO2 <=> (2S)-2-Isopropyl-3-oxosuccinate (R01652). Non-enzymatic.

dTDP-L-Rha biosynthesis, Glc-1P => dTDP-L-Rha (module M00793, complete in this genome)
1. D-Glucose 1-phosphate <=> dTDP-glucose. dTTP + D-Glucose 1-phosphate <=> Diphosphate + dTDP-glucose (R02328, EC 2.7.7.24). Catalysed by glucose-1-phosphate thymidylyltransferase: BsLM_3816.
2. dTDP-glucose <=> dTDP-4-oxo-6-deoxy-D-glucose. dTDP-glucose <=> dTDP-4-oxo-6-deoxy-D-glucose + H2O (R06513, EC 4.2.1.46). Catalysed by dTDP-glucose 4,6-dehydratase: BsLM_3815.
3. dTDP-4-oxo-6-deoxy-D-glucose <=> dTDP-4-dehydro-beta-L-rhamnose (R06514, EC 5.1.3.13). Catalysed by dTDP-4-dehydrorhamnose 3,5-epimerase: BsLM_3813.
4. dTDP-4-dehydro-beta-L-rhamnose <=> dTDP-L-rhamnose. dTDP-L-rhamnose + NADP+ <=> dTDP-4-dehydro-beta-L-rhamnose + NADPH + H+ (R02777, EC 1.1.1.133). Catalysed by dTDP-4-dehydrorhamnose reductase: BsLM_3814.

C10-C20 isoprenoid biosynthesis, bacteria (module M00364, complete in this genome)
1. Dimethylallyl diphosphate + Isopentenyl diphosphate <=> Geranyl diphosphate. Dimethylallyl diphosphate + Isopentenyl diphosphate <=> Diphosphate + Geranyl diphosphate (R01658, EC 2.5.1.1). Catalysed by geranylgeranyl diphosphate synthase, type II: BsLM_2384.
2. Geranyl diphosphate + Isopentenyl diphosphate <=> trans,trans-Farnesyl diphosphate. Geranyl diphosphate + Isopentenyl diphosphate <=> Diphosphate + trans,trans-Farnesyl diphosphate (R02003, EC 2.5.1.10). Catalysed by geranylgeranyl diphosphate synthase, type II: BsLM_2384.
3. trans,trans-Farnesyl diphosphate + Isopentenyl diphosphate <=> Geranylgeranyl diphosphate. trans,trans-Farnesyl diphosphate + Isopentenyl diphosphate <=> Diphosphate + Geranylgeranyl diphosphate (R02061, EC 2.5.1.29). Catalysed by geranylgeranyl diphosphate synthase, type II: BsLM_2384.

Kanosamine biosynthesis, glucose-6P => kanosamine (module M00877, complete in this genome)
1. D-Glucose 6-phosphate <=> 3-Dehydro-D-glucose 6-phosphate. D-Glucose 6-phosphate + NAD+ <=> 3-Dehydro-D-glucose 6-phosphate + NADH + H+ (R10519, EC 1.1.1.361). Catalysed by glucose-6-phosphate 3-dehydrogenase: BsLM_1096.
2. 3-Dehydro-D-glucose 6-phosphate <=> Kanosamine 6-phosphate. Kanosamine 6-phosphate + 2-Oxoglutarate <=> 3-Dehydro-D-glucose 6-phosphate + L-Glutamate (R10698, EC 2.6.1.104). Catalysed by 3-dehydro-glucose-6-phosphate---glutamate transaminase: BsLM_1098.
3. Kanosamine 6-phosphate <=> Kanosamine. Kanosamine 6-phosphate + H2O <=> Kanosamine + Orthophosphate (R10547, EC 3.1.3.92). Catalysed by kanosamine-6-phosphate phosphatase: BsLM_1097.

Cysteine biosynthesis, serine => cysteine (module M00021, complete in this genome)
1. L-Serine <=> O-Acetyl-L-serine. L-Serine + Acetyl-CoA <=> O-Acetyl-L-serine + CoA (R00586, EC 2.3.1.30). Catalysed by serine O-acetyltransferase: BsLM_0101.
2. O-Acetyl-L-serine + Hydrogen sulfide <=> L-Cysteine. O-Acetyl-L-serine + Hydrogen sulfide <=> L-Cysteine + Acetate (R00897, EC 2.5.1.47). Catalysed by cysteine synthase: BsLM_0078, BsLM_2983.

Heme biosynthesis, plants and bacteria, glutamate => heme (module M00121, partly present)
1. L-Glutamate <=> L-Glutamyl-tRNA(Glu). Reaction R05578. No gene is listed for this step.
2. L-Glutamyl-tRNA(Glu) <=> (S)-4-Amino-5-oxopentanoate. Reaction R04109 (BsLM_2794), as in step 1 of module M00846.
3. (S)-4-Amino-5-oxopentanoate <=> 5-Aminolevulinate. Reaction R02272 (BsLM_0906, BsLM_2789), as in step 2 of module M00846.
4. 5-Aminolevulinate <=> Porphobilinogen. Reaction R00036 (BsLM_2790), as in step 3 of module M00846.
5. Porphobilinogen <=> Hydroxymethylbilane. Reaction R00084 (BsLM_2792), as in step 4 of module M00846.
6. Hydroxymethylbilane <=> Uroporphyrinogen III. Reaction R03165 (BsLM_1286, BsLM_2791, BsLM_0341), as in step 5 of module M00846.
7. Uroporphyrinogen III <=> Coproporphyrinogen III. Uroporphyrinogen III <=> Coproporphyrinogen III + 4 CO2 (R03197, EC 4.1.1.37). Catalysed by uroporphyrinogen decarboxylase: BsLM_1053.
8. Coproporphyrinogen III <=> Protoporphyrinogen IX. Coproporphyrinogen III + 2 S-Adenosyl-L-methionine <=> Protoporphyrinogen IX + 2 CO2 + 2 L-Methionine + 2 5'-Deoxyadenosine (R06895, EC 1.3.98.3). Catalysed by oxygen-independent coproporphyrinogen III oxidase: BsLM_1023, BsLM_2508.
9. Protoporphyrinogen IX <=> Protoporphyrin. Protoporphyrinogen IX + 3 Oxygen <=> Protoporphyrin + 3 Hydrogen peroxide (R03222, EC 1.3.3.4). Catalysed by protoporphyrinogen/coproporphyrinogen III oxidase: BsLM_1056.
10. Protoporphyrin <=> Heme. Protoporphyrin + Fe2+ <=> Heme + 2 H+ (R00310, EC 4.98.1.1). Catalysed by protoporphyrin/coproporphyrin ferrochelatase: BsLM_1055.

Lysine biosynthesis, DAP aminotransferase pathway, aspartate => lysine (module M00527, partly present)
1. L-Aspartate <=> 4-Phospho-L-aspartate. Reaction R00480 (BsLM_0399, BsLM_1774, BsLM_2826), as in step 1 of module M00018.
2. 4-Phospho-L-aspartate <=> L-Aspartate 4-semialdehyde. Reaction R02291 (BsLM_1773), as in step 2 of module M00018.
